# Metabolic pathways - Gluconobacter frateurii (part 4 of 6)
KEGG pathway gfa01100
Organism: Gluconobacter frateurii (Prokaryotes > Bacteria > Alphaproteobacteria > Gluconobacter)
The steps and any description are KEGG's general ones. This genome's genes are matched to them by orthology.

## Ubiquinone biosynthesis, prokaryotes, chorismate (+ polyprenyl-PP) => ubiquinol (module M00117, partly present)
Step 4: 2-Polyprenylphenol <=> 2-Polyprenyl-6-hydroxyphenol. Reaction R08768. No gene is listed for this step.
Step 5: 2-Polyprenyl-6-hydroxyphenol <=> 2-Polyprenyl-6-methoxyphenol. 2-Polyprenyl-6-hydroxyphenol + S-Adenosyl-L-methionine <=> 2-Polyprenyl-6-methoxyphenol + S-Adenosyl-L-homocysteine (R08769, EC 2.1.1.222). Catalysed by 2-polyprenyl-6-hydroxyphenyl methylase / 3-demethylubiquinone-9 3-methyltransferase: ubiG (MKW11_00215).
Step 6: 2-Polyprenyl-6-methoxyphenol <=> 2-Methoxy-6-all-trans-polyprenyl-1,4-benzoquinol. 2-Polyprenyl-6-methoxyphenol + Oxygen <=> 2-Methoxy-6-all-trans-polyprenyl-1,4-benzoquinol + H2O (R12658, EC 1.14.13.-). Catalysed by 2-octaprenyl-6-methoxyphenol hydroxylase: MKW11_04035.
Step 7: 2-Methoxy-6-all-trans-polyprenyl-1,4-benzoquinol <=> 5-Methoxy-2-methyl-3-(all-trans-polyprenyl)benzene-1,4-diol. S-Adenosyl-L-methionine + 2-Methoxy-6-all-trans-polyprenyl-1,4-benzoquinol <=> S-Adenosyl-L-homocysteine + 5-Methoxy-2-methyl-3-(all-trans-polyprenyl)benzene-1,4-diol (R09737, EC 2.1.1.201). Catalysed by demethylmenaquinone methyltransferase / 2-methoxy-6-polyprenyl-1,4-benzoquinol methylase: MKW11_15230.
Step 8: 5-Methoxy-2-methyl-3-(all-trans-polyprenyl)benzene-1,4-diol <=> 3-Demethylubiquinol. Reaction R12067. No gene is listed for this step.
Step 9: 3-Demethylubiquinol <=> Ubiquinol. S-Adenosyl-L-methionine + 3-Demethylubiquinol <=> S-Adenosyl-L-homocysteine + Ubiquinol (R12657, EC 2.1.1.64). Catalysed by 2-polyprenyl-6-hydroxyphenyl methylase / 3-demethylubiquinone-9 3-methyltransferase: ubiG.

## Pyridoxal phosphate biosynthesis, erythrose-4P => pyridoxal-P (module M00124, partly present)
Step 1: D-Erythrose 4-phosphate <=> 4-Phospho-D-erythronate. Reaction R01825. No gene is listed for this step.
Step 2: 4-Phospho-D-erythronate <=> 2-Oxo-3-hydroxy-4-phosphobutanoate. Reaction R04210. No gene is listed for this step.
Step 3: 2-Oxo-3-hydroxy-4-phosphobutanoate <=> O-Phospho-4-hydroxy-L-threonine. O-Phospho-4-hydroxy-L-threonine + 2-Oxoglutarate <=> 2-Oxo-3-hydroxy-4-phosphobutanoate + L-Glutamate (R05085, EC 2.6.1.52). Catalysed by phosphoserine aminotransferase: MKW11_02870.
Step 4: O-Phospho-4-hydroxy-L-threonine <=> 2-Amino-3-oxo-4-phosphonooxybutyrate. O-Phospho-4-hydroxy-L-threonine + NAD+ <=> 2-Amino-3-oxo-4-phosphonooxybutyrate + NADH + H+ (R05681, EC 1.1.1.262). Catalysed by 4-hydroxythreonine-4-phosphate dehydrogenase: pdxA (MKW11_11255), pdxA (MKW11_14165).
Step 5: 2-Amino-3-oxo-4-phosphonooxybutyrate <=> 3-Amino-2-oxopropyl phosphate. 2-Amino-3-oxo-4-phosphonooxybutyrate <=> 3-Amino-2-oxopropyl phosphate + CO2 (R07406, EC 1.1.1.262). Catalysed by 4-hydroxythreonine-4-phosphate dehydrogenase: pdxA.
Step 6: 3-Amino-2-oxopropyl phosphate <=> Pyridoxine phosphate. 3-Amino-2-oxopropyl phosphate + 1-Deoxy-D-xylulose 5-phosphate <=> Pyridoxine phosphate + Orthophosphate + 2 H2O (R05838, EC 2.6.99.2). Catalysed by pyridoxine 5-phosphate synthase: MKW11_14170.
Step 7: Pyridoxine phosphate <=> Pyridoxal phosphate. Pyridoxine phosphate + Oxygen <=> Hydrogen peroxide + Pyridoxal phosphate (R00278, EC 1.4.3.5). Catalysed by pyridoxamine 5'-phosphate oxidase: pdxH (MKW11_10290).

## Purine degradation, xanthine => urea (module M00546, partly present)
Step 1: Xanthine <=> Urate. Xanthine + NAD+ + H2O <=> Urate + NADH + H+ (R02103, EC 1.17.1.4). Catalysed by xanthine dehydrogenase YagR molybdenum-binding subunit: MKW11_11020; xanthine dehydrogenase YagS FAD-binding subunit: MKW11_11025; xanthine dehydrogenase small subunit: xdhA (MKW11_07125); xanthine dehydrogenase large subunit: xdhB (MKW11_07130); xanthine dehydrogenase YagT iron-sulfur-binding subunit: MKW11_11030.
Step 2: Urate <=> 5-Hydroxyisourate. Urate + NADH + H+ + Oxygen <=> 5-Hydroxyisourate + NAD+ + H2O (R09514, EC 1.14.13.113). Catalysed by FAD-dependent urate hydroxylase: MKW11_04890.
Step 3: 5-Hydroxyisourate <=> 5-Hydroxy-2-oxo-4-ureido-2,5-dihydro-1H-imidazole-5-carboxylate. 5-Hydroxyisourate + H2O <=> 5-Hydroxy-2-oxo-4-ureido-2,5-dihydro-1H-imidazole-5-carboxylate (R06601, EC 3.5.2.17). Catalysed by 5-hydroxyisourate hydrolase: uraH (MKW11_04875).
Step 4: 5-Hydroxy-2-oxo-4-ureido-2,5-dihydro-1H-imidazole-5-carboxylate <=> (S)-Allantoin. 5-Hydroxy-2-oxo-4-ureido-2,5-dihydro-1H-imidazole-5-carboxylate <=> (S)-Allantoin + CO2 (R06604, EC 4.1.1.97). Catalysed by 2-oxo-4-hydroxy-4-carboxy-5-ureidoimidazoline decarboxylase: uraD (MKW11_04880).
Step 5: (S)-Allantoin <=> Allantoate. (S)-Allantoin + H2O <=> Allantoate (R02425, EC 3.5.2.5). Catalysed by allantoinase: puuE (MKW11_04885).
Step 6: Allantoate <=> Urea. Reaction R02422. No gene is listed for this step.

## Biotin biosynthesis, pimeloyl-ACP/CoA => biotin (module M00123, partly present)
Step 1: Pimeloyl-[acyl-carrier protein] <=> 8-Amino-7-oxononanoate. Pimeloyl-[acyl-carrier protein] + L-Alanine <=> 8-Amino-7-oxononanoate + Acyl-carrier protein + CO2 (R10124, EC 2.3.1.47). Catalysed by 8-amino-7-oxononanoate synthase: MKW11_03875, MKW11_10650.
Step 2: New starting compound: Pimeloyl-CoA <=> 8-Amino-7-oxononanoate. Pimeloyl-CoA + L-Alanine <=> 8-Amino-7-oxononanoate + CoA + CO2 (R03210, EC 2.3.1.47). Catalysed by 8-amino-7-oxononanoate synthase: MKW11_03875, MKW11_10650.
Step 3: 8-Amino-7-oxononanoate <=> 7,8-Diaminononanoate. S-Adenosyl-L-methionine + 8-Amino-7-oxononanoate <=> S-Adenosyl-4-methylthio-2-oxobutanoate + 7,8-Diaminononanoate (R03231, EC 2.6.1.62). Catalysed by adenosylmethionine---8-amino-7-oxononanoate aminotransferase: MKW11_03870.
Step 4: 7,8-Diaminononanoate <=> Dethiobiotin. Reaction R03182. No gene is listed for this step.
Step 5: Dethiobiotin <=> Biotin. Dethiobiotin + Sulfur donor + 2 S-Adenosyl-L-methionine + 2 e- + 2 H+ <=> Biotin + 2 L-Methionine + 2 5'-Deoxyadenosine (R01078, EC 2.8.1.6). Catalysed by biotin synthase: bioB (MKW11_10520).

## Trehalose biosynthesis, D-glucose-1P => trehalose (module M00565, partly present)
Step 1: D-Glucose 1-phosphate <=> ADP-glucose. Reaction R00948. No gene is listed for this step.
Step 2: ADP-glucose <=> Amylose. ADP-glucose + Amylose <=> ADP + Amylose (R02421, EC 2.4.1.21). Catalysed by starch synthase: glgA (MKW11_07155).
Step 3: Amylose <=> Starch (R02110, EC 2.4.1.18). Catalysed by 1,4-alpha-glucan branching enzyme: glgB (MKW11_07150).
Step 4: Starch <=> Maltodextrin. Starch + n H2O <=> (n+1) Maltodextrin (R11261, EC 3.2.1.68). Catalysed by isoamylase: glgX (MKW11_07160).
Step 5: Maltodextrin <=> 1-alpha-D-[(1->4)-alpha-D-Glucosyl](n-1)-alpha-D-glucopyranoside. Reaction R01824. No gene is listed for this step.
Step 6: 1-alpha-D-[(1->4)-alpha-D-Glucosyl](n-1)-alpha-D-glucopyranoside <=> alpha,alpha-Trehalose. 1-alpha-D-[(1->4)-alpha-D-Glucosyl](n-1)-alpha-D-glucopyranoside + H2O <=> alpha,alpha-Trehalose + Maltodextrin (R11256, EC 3.2.1.141). Catalysed by maltooligosyltrehalose trehalohydrolase: treZ (MKW11_07145).

## Fatty acid biosynthesis, initiation (module M00082, partly present)
Step 1: Acetyl-CoA <=> Malonyl-CoA. ATP + Acetyl-CoA + HCO3- <=> ADP + Orthophosphate + Malonyl-CoA (R00742, EC 6.4.1.2). Catalysed by acetyl-CoA carboxylase, biotin carboxylase subunit: accC (MKW11_02340), accC (MKW11_03420); acetyl-CoA carboxylase carboxyl transferase subunit alpha: MKW11_08985; acetyl-CoA carboxylase carboxyl transferase subunit beta: accD (MKW11_06300).
Step 2: Malonyl-CoA <=> Malonyl-[acyl-carrier protein]. Malonyl-CoA + Acyl-carrier protein <=> CoA + Malonyl-[acyl-carrier protein] (R01626, EC 2.3.1.39). Catalysed by [acyl-carrier-protein] S-malonyltransferase: fabD (MKW11_10565).
Step 3: From the substrate of step 1: Acetyl-CoA <=> Acetyl-[acyl-carrier protein]. Reaction R01624. No gene is listed for this step.
Step 4: Acetyl-[acyl-carrier protein] + Malonyl-[acyl-carrier protein] <=> Acetoacetyl-[acp]. Reaction R04355 (fabF), as in step 1 of module M00083.
- Alternative to steps 3-4: Acetyl-CoA + Malonyl-[acyl-carrier protein] <=> Acetoacetyl-[acp]. Acetyl-CoA + Malonyl-[acyl-carrier protein] <=> Acetoacetyl-[acp] + CoA + CO2 (R10707, EC 2.3.1.180). Catalysed by 3-oxoacyl-[acyl-carrier-protein] synthase III: MKW11_00620.

## Molybdenum cofactor biosynthesis, GTP => molybdenum cofactor (module M00880, partly present)
Step 1: GTP <=> (8S)-3',8-Cyclo-7,8-dihydroguanosine 5'-triphosphate. GTP + S-Adenosyl-L-methionine + Reduced acceptor <=> (8S)-3',8-Cyclo-7,8-dihydroguanosine 5'-triphosphate + 5'-Deoxyadenosine + L-Methionine + Acceptor (R09394, EC 4.1.99.22). Catalysed by GTP 3',8-cyclase: moaA (MKW11_02395).
Step 2: (8S)-3',8-Cyclo-7,8-dihydroguanosine 5'-triphosphate <=> Precursor Z. (8S)-3',8-Cyclo-7,8-dihydroguanosine 5'-triphosphate + H2O <=> Precursor Z + Diphosphate (R11372, EC 4.6.1.17). Catalysed by cyclic pyranopterin monophosphate synthase: MKW11_02385, moaC (MKW11_02390).
Step 3: Precursor Z <=> Molybdopterin. Precursor Z + 2 Thiocarboxy-[sulfur-carrier protein] <=> Molybdopterin + 2 Sulfur-carrier protein (R09395, EC 2.8.1.12). Catalysed by molybdopterin synthase catalytic subunit: MKW11_02380.
Step 4: Molybdopterin <=> Adenylated molybdopterin. Reaction R09726. No gene is listed for this step.
Step 5: Adenylated molybdopterin <=> Molybdoenzyme molybdenum cofactor. Adenylated molybdopterin + Molybdate <=> Molybdoenzyme molybdenum cofactor + AMP + H2O (R09735, EC 2.10.1.1). Catalysed by molybdopterin molybdotransferase: MKW11_02400.

## Adenine ribonucleotide degradation, AMP => Urate (module M00958, partly present)
Step 1: AMP <=> IMP. Reaction R00181. No gene is listed for this step.
Step 2: IMP <=> Inosine. Reaction R01126. No gene is listed for this step.
Step 3: From the substrate of step 1: AMP <=> Adenosine. Reaction R00183. No gene is listed for this step.
Step 4: Adenosine <=> Inosine. Adenosine + H2O <=> Inosine + Ammonia (R01560, EC 3.5.4.4). Catalysed by adenosine deaminase: MKW11_02930; purine-nucleoside/S-methyl-5'-thioadenosine phosphorylase / adenosine deaminase: pgeF.
Step 5: Inosine <=> Hypoxanthine. Inosine + Orthophosphate <=> Hypoxanthine + alpha-D-Ribose 1-phosphate (R01863, EC 2.4.2.1). Catalysed by purine-nucleoside/S-methyl-5'-thioadenosine phosphorylase / adenosine deaminase: pgeF.
Step 6: Hypoxanthine <=> Xanthine. Hypoxanthine + NAD+ + H2O <=> Xanthine + NADH + H+ (R01768, EC 1.17.1.4). Catalysed by xanthine dehydrogenase YagR molybdenum-binding subunit: MKW11_11020; xanthine dehydrogenase YagS FAD-binding subunit: MKW11_11025; xanthine dehydrogenase small subunit: xdhA; xanthine dehydrogenase large subunit: xdhB; xanthine dehydrogenase YagT iron-sulfur-binding subunit: MKW11_11030.
Step 7: Xanthine <=> Urate. Reaction R02103 (MKW11_11020, MKW11_11025, xdhA, xdhB, MKW11_11030), as in step 1 of module M00546.

## Phenylalanine biosynthesis, chorismate => phenylpyruvate => phenylalanine (module M00024, partly present)
Step 1: Chorismate <=> Prephenate (R01715, EC 5.4.99.5). Catalysed by chorismate mutase: MKW11_10365.
Step 2: Prephenate <=> Phenylpyruvate. Prephenate <=> Phenylpyruvate + H2O + CO2 (R01373, EC 4.2.1.51). Catalysed by prephenate dehydratase: MKW11_00350.
Step 3: Phenylpyruvate <=> L-Phenylalanine. L-Phenylalanine + 2-Oxoglutarate <=> Phenylpyruvate + L-Glutamate (R00694, EC 2.6.1.1, 2.6.1.9). Catalysed by aspartate aminotransferase: MKW11_01010, MKW11_01015, MKW11_03455; histidinol-phosphate aminotransferase: hisC, MKW11_12920, MKW11_14235.

## CMP-KDO biosynthesis, ribulose-5P => CMP-KDO (module M00063, partly present)
Step 1: D-Ribulose 5-phosphate <=> D-Arabinose 5-phosphate. D-Arabinose 5-phosphate <=> D-Ribulose 5-phosphate (R01530, EC 5.3.1.13). Catalysed by arabinose-5-phosphate isomerase: MKW11_09280.
Step 2: D-Arabinose 5-phosphate <=> 3-Deoxy-D-manno-octulosonate 8-phosphate. 3-Deoxy-D-manno-octulosonate 8-phosphate + Orthophosphate <=> Phosphoenolpyruvate + D-Arabinose 5-phosphate + H2O (R03254, EC 2.5.1.55). Catalysed by 2-dehydro-3-deoxyphosphooctonate aldolase (KDO 8-P synthase): kdsA (MKW11_14365).
Step 3: 3-Deoxy-D-manno-octulosonate 8-phosphate <=> 3-Deoxy-D-manno-octulosonate. Reaction R03350. No gene is listed for this step.
Step 4: 3-Deoxy-D-manno-octulosonate <=> CMP-3-deoxy-D-manno-octulosonate. CTP + 3-Deoxy-D-manno-octulosonate <=> Diphosphate + CMP-3-deoxy-D-manno-octulosonate (R03351, EC 2.7.7.38). Catalysed by 3-deoxy-manno-octulosonate cytidylyltransferase (CMP-KDO synthetase): MKW11_00355.

## C1-unit interconversion, prokaryotes (module M00140, partly present)
Step 1: Tetrahydrofolate <=> 5,10-Methylenetetrahydrofolate. 5,10-Methylenetetrahydrofolate + Glycine + H2O <=> Tetrahydrofolate + L-Serine (R00945, EC 2.1.2.1). Catalysed by glycine hydroxymethyltransferase: MKW11_14520.
Step 2: 5,10-Methylenetetrahydrofolate <=> 5,10-Methenyltetrahydrofolate. 5,10-Methylenetetrahydrofolate + NADP+ <=> 5,10-Methenyltetrahydrofolate + NADPH (R01220, EC 1.5.1.5). Catalysed by methylenetetrahydrofolate dehydrogenase (NADP+) / methenyltetrahydrofolate cyclohydrolase: folD (MKW11_04265), MKW11_13890, MKW11_13905.
Step 3: 5,10-Methenyltetrahydrofolate <=> 10-Formyltetrahydrofolate. 5,10-Methenyltetrahydrofolate + H2O <=> 10-Formyltetrahydrofolate + H+ (R01655, EC 3.5.4.9). Catalysed by methylenetetrahydrofolate dehydrogenase (NADP+) / methenyltetrahydrofolate cyclohydrolase: folD, MKW11_13890, MKW11_13905.
Step 4: 10-Formyltetrahydrofolate <=> Tetrahydrofolate. Reaction R00943. No gene is listed for this step.

## Isoleucine biosynthesis, pyruvate => 2-oxobutanoate (module M00535, partly present)
Step 1: Pyruvate <=> (R)-2-Methylmalate. Reaction R07399. No gene is listed for this step.
Step 2: (R)-2-Methylmalate <=> 2-Methylmaleate. (R)-2-Methylmalate <=> 2-Methylmaleate + H2O (R03896, EC 4.2.1.35). Catalysed by 3-isopropylmalate/(R)-2-methylmalate dehydratase large subunit: leuC; 3-isopropylmalate/(R)-2-methylmalate dehydratase small subunit: leuD.
Step 3: 2-Methylmaleate <=> D-erythro-3-Methylmalate. 2-Methylmaleate + H2O <=> D-erythro-3-Methylmalate (R03898, EC 4.2.1.35). Catalysed by 3-isopropylmalate/(R)-2-methylmalate dehydratase large subunit: leuC; 3-isopropylmalate/(R)-2-methylmalate dehydratase small subunit: leuD.
Step 4: D-erythro-3-Methylmalate <=> 2-Oxobutanoate. 2-Oxobutanoate + CO2 + NADH + H+ <=> D-erythro-3-Methylmalate + NAD+ (R00994, EC 1.1.1.85). Catalysed by 3-isopropylmalate dehydrogenase: leuB.

## Hydroxyproline degradation, trans-4-hydroxy-L-proline => 2-oxoglutarate (module M00948, partly present)
Step 1: Hydroxyproline <=> cis-4-Hydroxy-D-proline (R03296, EC 5.1.1.8). Catalysed by 4-hydroxyproline epimerase: MKW11_12565.
Step 2: cis-4-Hydroxy-D-proline <=> 1-Pyrroline-4-hydroxy-2-carboxylate. Reaction R11428. No gene is listed for this step.
Step 3: 1-Pyrroline-4-hydroxy-2-carboxylate <=> 2,5-Dioxopentanoate. 1-Pyrroline-4-hydroxy-2-carboxylate + H2O <=> 2,5-Dioxopentanoate + Ammonia (R02280, EC 3.5.4.22). Catalysed by 1-pyrroline-4-hydroxy-2-carboxylate deaminase: MKW11_12555.
Step 4: 2,5-Dioxopentanoate <=> 2-Oxoglutarate. 2,5-Dioxopentanoate + NADP+ + H2O <=> 2-Oxoglutarate + NADPH + H+ (R00264, EC 1.2.1.26, 1.2.1.3). Catalysed by aldehyde dehydrogenase (NAD+): MKW11_12730, MKW11_12820; 2,5-dioxopentanoate dehydrogenase: MKW11_12535.

## Guanine ribonucleotide degradation, GMP => Urate (module M00959, partly present)
Step 1: GMP <=> Guanosine. Reaction R01227. No gene is listed for this step.
Step 2: Guanosine <=> Guanine. Guanosine + Orthophosphate <=> Guanine + alpha-D-Ribose 1-phosphate (R02147, EC 2.4.2.1). Catalysed by purine-nucleoside/S-methyl-5'-thioadenosine phosphorylase / adenosine deaminase: pgeF.
Step 3: Guanine <=> Xanthine. Guanine + H2O <=> Xanthine + Ammonia (R01676, EC 3.5.4.3). Catalysed by guanine deaminase: guaD (MKW11_04865), MKW11_13385.
Step 4: Xanthine <=> Urate. Reaction R02103 (MKW11_11020, MKW11_11025, xdhA, xdhB, MKW11_11030), as in step 1 of module M00546.

## Thiamine salvage pathway, HMP/HET => TMP (module M00899, partly present)
Step 1: 5-(2-Hydroxyethyl)-4-methylthiazole <=> 4-Methyl-5-(2-phosphooxyethyl)thiazole. Reaction R04448. No gene is listed for this step.
Step 2: New starting compound: 4-Amino-5-hydroxymethyl-2-methylpyrimidine <=> 4-Amino-2-methyl-5-(phosphooxymethyl)pyrimidine. ATP + 4-Amino-5-hydroxymethyl-2-methylpyrimidine <=> ADP + 4-Amino-2-methyl-5-(phosphooxymethyl)pyrimidine (R03471, EC 2.7.1.49). Catalysed by hydroxymethylpyrimidine/phosphomethylpyrimidine kinase: thiD.
Step 3: 4-Amino-2-methyl-5-(phosphooxymethyl)pyrimidine <=> 4-Amino-5-hydroxymethyl-2-methylpyrimidine diphosphate. Reaction R04509 (thiD), as in step 7 of module M00895.
Step 4: 4-Amino-5-hydroxymethyl-2-methylpyrimidine diphosphate + 4-Methyl-5-(2-phosphooxyethyl)thiazole <=> Thiamin monophosphate. 4-Amino-5-hydroxymethyl-2-methylpyrimidine diphosphate + 4-Methyl-5-(2-phosphooxyethyl)thiazole <=> Diphosphate + Thiamin monophosphate (R03223, EC 2.5.1.3). Catalysed by thiamine-phosphate pyrophosphorylase: MKW11_00065, MKW11_01265.

## C10-C20 isoprenoid biosynthesis, bacteria (module M00364, partly present)
Step 1: Dimethylallyl diphosphate + Isopentenyl diphosphate <=> Geranyl diphosphate. Dimethylallyl diphosphate + Isopentenyl diphosphate <=> Diphosphate + Geranyl diphosphate (R01658, EC 2.5.1.1). Catalysed by farnesyl diphosphate synthase: MKW11_01370.
Step 2: Geranyl diphosphate + Isopentenyl diphosphate <=> trans,trans-Farnesyl diphosphate. Geranyl diphosphate + Isopentenyl diphosphate <=> Diphosphate + trans,trans-Farnesyl diphosphate (R02003, EC 2.5.1.10). Catalysed by farnesyl diphosphate synthase: MKW11_01370.
Step 3: trans,trans-Farnesyl diphosphate + Isopentenyl diphosphate <=> Geranylgeranyl diphosphate. Reaction R02061. No gene is listed for this step.

## Galactose degradation, Leloir pathway, galactose => alpha-D-glucose-1P (module M00632, partly present)
Step 1: D-Galactose <=> alpha-D-Galactose (R10619, EC 5.1.3.3). Catalysed by aldose 1-epimerase: MKW11_04050, MKW11_09675.
Step 2: alpha-D-Galactose <=> alpha-D-Galactose 1-phosphate. Reaction R01092. No gene is listed for this step.
Step 3: alpha-D-Galactose 1-phosphate + UDP-glucose <=> UDP-alpha-D-galactose + D-Glucose 1-phosphate. Reaction R00955. No gene is listed for this step.
Step 4: UDP-alpha-D-galactose <=> UDP-glucose. UDP-glucose <=> UDP-alpha-D-galactose (R00291, EC 5.1.3.2). Catalysed by UDP-glucose 4-epimerase: galE (MKW11_05480).

## Glycogen degradation, glycogen => glucose-6P (module M00855, partly present)
Step 1: Starch <=> D-Glucose 1-phosphate. Starch + Orthophosphate <=> Amylose + D-Glucose 1-phosphate (R02111, EC 2.4.1.1). Catalysed by glycogen phosphorylase: glgP (MKW11_13590).
Step 2: D-Glucose 1-phosphate <=> D-Glucose 6-phosphate (R08639, EC 5.4.2.2). Catalysed by phosphoglucomutase: pgm.

## GDP-DDmanHep biosynthesis, sedoheptulose-7P => GDP-DDmanHep (module M01028, partly present)
Step 1: Sedoheptulose 7-phosphate <=> D-glycero-alpha-D-manno-Heptose 7-phosphate (R09769, EC 5.3.1.28). Catalysed by D-sedoheptulose 7-phosphate isomerase: MKW11_06780.
Step 2: D-glycero-alpha-D-manno-Heptose 7-phosphate <=> D-glycero-alpha-D-manno-Heptose 1,7-bisphosphate. Reaction R09770. No gene is listed for this step.
Step 3: D-glycero-alpha-D-manno-Heptose 1,7-bisphosphate <=> D-glycero-alpha-D-manno-Heptose 1-phosphate. D-glycero-alpha-D-manno-Heptose 1,7-bisphosphate + H2O <=> D-glycero-alpha-D-manno-Heptose 1-phosphate + Orthophosphate (R09771, EC 3.1.3.83). Catalysed by D-glycero-D-manno-heptose 1,7-bisphosphate phosphatase: MKW11_06775.
Step 4: D-glycero-alpha-D-manno-Heptose 1-phosphate <=> GDP-D-glycero-alpha-D-manno-heptose. Reaction R09772. No gene is listed for this step.

## GDP-D-Rha biosynthesis, GDP-Man => GDP-D-Rha (module M01018, partly present)
Step 1: GDP-mannose <=> GDP-4-dehydro-6-deoxy-D-mannose. Reaction R00888. No gene is listed for this step.
Step 2: GDP-4-dehydro-6-deoxy-D-mannose <=> GDP-6-deoxy-D-mannose. GDP-6-deoxy-D-mannose + NAD+ <=> GDP-4-dehydro-6-deoxy-D-mannose + NADH + H+ (R03397, EC 1.1.1.281). Catalysed by GDP-4-dehydro-6-deoxy-D-mannose reductase: MKW11_06770. Alternatively: GDP-6-deoxy-D-mannose + NADP+ <=> GDP-4-dehydro-6-deoxy-D-mannose + NADPH + H+ (R03399, EC 1.1.1.281). Catalysed by GDP-4-dehydro-6-deoxy-D-mannose reductase: MKW11_06770.

## Further reactions
- 3-Oxopropanoate <=> 3-Hydroxypropanoate. 3-Hydroxypropanoate + NADP+ <=> 3-Oxopropanoate + NADPH + H+ (R09289, EC 1.1.1.-). Catalysed by 3-hydroxy acid dehydrogenase / malonic semialdehyde reductase: MKW11_02815.
- Phosphoenolpyruvate <=> Oxaloacetate. Orthophosphate + Oxaloacetate <=> H2O + Phosphoenolpyruvate + CO2 (R00345, EC 4.1.1.31). Catalysed by phosphoenolpyruvate carboxylase: MKW11_00565.
- 2-Oxoglutarate <=> L-Glutamate. L-Glutamate + NADP+ + H2O <=> 2-Oxoglutarate + Ammonia + NADPH + H+ (R00248, EC 1.4.1.13). Catalysed by glutamate synthase (NADPH) large chain: gltB (MKW11_09305); glutamate synthase (NADPH) small chain: MKW11_09300.
- (5S,6S)-6-Amino-5-hydroxycyclohexa-1,3-diene-1-carboxylate <=> (1R,6S)-6-Amino-5-oxocyclohex-2-ene-1-carboxylate (R09707, EC 5.3.3.17). Catalysed by trans-2,3-dihydro-3-hydroxyanthranilate isomerase: MKW11_02935.
- 5-Oxopentanoate <=> Glutarate. 5-Oxopentanoate + NAD+ + H2O <=> Glutarate + NADH + H+ (R02401, EC 1.2.1.20). Catalysed by succinate-semialdehyde dehydrogenase / glutarate-semialdehyde dehydrogenase: MKW11_06045, MKW11_12865, MKW11_13115.
- Delta1-Piperideine-2-carboxylate <=> L-Pipecolate. L-Pipecolate + NADP+ <=> Delta1-Piperideine-2-carboxylate + NADPH + H+ (R02203, EC 1.5.1.1). Catalysed by 1-piperideine-2-carboxylate/1-pyrroline-2-carboxylate reductase [NAD(P)H]: MKW11_03325.
- Hydroxypyruvate <=> D-Glycerate. D-Glycerate + NAD+ <=> Hydroxypyruvate + NADH + H+ (R01388, EC 1.1.1.81). Catalysed by glyoxylate/hydroxypyruvate reductase: MKW11_12880.
- D-Glycerate <=> 2-Phospho-D-glycerate. D-Glycerate + ATP <=> 2-Phospho-D-glycerate + ADP (R08572, EC 2.7.1.165). Catalysed by glycerate 2-kinase: MKW11_07395.
- 2-Phosphoglycolate <=> Glycolate. 2-Phosphoglycolate + H2O <=> Glycolate + Orthophosphate (R01334, EC 3.1.3.18). Catalysed by phosphoglycolate phosphatase: MKW11_07660.
- Hydroxypyruvate <=> D-Glycerate. D-Glycerate + NADP+ <=> Hydroxypyruvate + NADPH + H+ (R01392, EC 1.1.1.79, 1.1.1.81). Catalysed by glyoxylate/hydroxypyruvate reductase: MKW11_12880.
- Demethylmenaquinol <=> Menaquinol. Demethylmenaquinol + S-Adenosyl-L-methionine <=> Menaquinol + S-Adenosyl-L-homocysteine (R09736, EC 2.1.1.163). Catalysed by demethylmenaquinone methyltransferase / 2-methoxy-6-polyprenyl-1,4-benzoquinol methylase: MKW11_15230.
- Xylitol <=> D-Xylulose. Xylitol + NAD+ <=> D-Xylulose + NADH + H+ (R01896, EC 1.1.1.9). Catalysed by D-xylulose reductase: MKW11_06565.
- D-Xylulose <=> D-Xylulose 5-phosphate. ATP + D-Xylulose <=> ADP + D-Xylulose 5-phosphate (R01639, EC 2.7.1.17). Catalysed by xylulokinase: xylB (MKW11_14595).
- Coproporphyrin III <=> Fe-coproporphyrin III. Fe-coproporphyrin III + 2 H+ <=> Coproporphyrin III + Fe2+ (R11329, EC 4.99.1.9). Catalysed by protoporphyrin/coproporphyrin ferrochelatase: hemH.
- (Z)-But-2-ene-1,2,3-tricarboxylate <=> (2S,3R)-3-Hydroxybutane-1,2,3-tricarboxylate. (2S,3R)-3-Hydroxybutane-1,2,3-tricarboxylate <=> (Z)-But-2-ene-1,2,3-tricarboxylate + H2O (R04425, EC 4.2.1.99). Catalysed by aconitate hydratase A / 2-methylisocitrate dehydratase: acnA.
- L-Leucine <=> 4-Methyl-2-oxopentanoate. L-Leucine + 2-Oxoglutarate <=> 4-Methyl-2-oxopentanoate + L-Glutamate (R01090, EC 2.6.1.42). Catalysed by branched-chain amino acid aminotransferase: MKW11_02420.
- L-Galactose <=> L-Galactono-1,4-lactone. L-Galactose + NAD+ <=> L-Galactono-1,4-lactone + NADH + H+ (R07675, EC 1.1.1.122). Catalysed by D-threo-aldose 1-dehydrogenase: MKW11_13820.
- Oxaloacetate <=> L-Aspartate. L-Aspartate + 2-Oxoglutarate <=> Oxaloacetate + L-Glutamate (R00355, EC 2.6.1.1). Catalysed by aspartate aminotransferase: MKW11_01010, MKW11_01015, MKW11_03455.
- Glycine <=> 5-Aminolevulinate. Succinyl-CoA + Glycine <=> 5-Aminolevulinate + CoA + CO2 (R00830, EC 2.3.1.37). Catalysed by 5-aminolevulinate synthase: hemA (MKW11_08390).
- Sirohydrochlorin <=> Siroheme. Siroheme + 2 H+ <=> Fe2+ + Sirohydrochlorin (R02864, EC 4.99.1.4). Catalysed by uroporphyrin-III C-methyltransferase / precorrin-2 dehydrogenase / sirohydrochlorin ferrochelatase: cysG.
- N-Acetyl-L-citrulline <=> L-Citrulline. N-Acetyl-L-citrulline + H2O <=> Acetate + L-Citrulline (R09107, EC 3.5.1.16). Catalysed by acetylornithine deacetylase: argE.
- Anthraniloyl-CoA <=> 2-Methylquinolin-4-ol. Anthraniloyl-CoA + 2 Malonyl-CoA <=> 2-Methylquinolin-4-ol + 3 CO2 + 3 CoA (R12049, EC 2.3.1.-). Catalysed by acyl carrier protein: MKW11_10655.
- Indoleglycerol phosphate <=> Indole. Indoleglycerol phosphate <=> Indole + D-Glyceraldehyde 3-phosphate (R02340, EC 4.2.1.20). Catalysed by tryptophan synthase alpha chain: trpA; tryptophan synthase beta chain: trpB.
- Acetate <=> Acetyl-CoA. ATP + Acetate + CoA <=> AMP + Diphosphate + Acetyl-CoA (R00235, EC 6.2.1.1). Catalysed by acetyl-CoA synthetase: acs (MKW11_10880).
- L-Gulonate <=> L-Gulono-1,4-lactone. L-Gulono-1,4-lactone + H2O <=> L-Gulonate (R02933, EC 3.1.1.17). Catalysed by gluconolactonase: MKW11_03555, MKW11_03660.
- 5,10-Methylenetetrahydrofolate <=> 5-Methyltetrahydrofolate. 5-Methyltetrahydrofolate + NAD+ <=> 5,10-Methylenetetrahydrofolate + NADH + H+ (R07168, EC 1.5.1.54). Catalysed by methylenetetrahydrofolate reductase (NADH): metF (MKW11_07655), MKW11_13910.
- L-Tryptophan <=> Tryptamine. L-Tryptophan <=> Tryptamine + CO2 (R00685, EC 4.1.1.105, 4.1.1.28). Catalysed by aromatic-L-amino-acid/L-tryptophan decarboxylase: MKW11_00295.
- 2-trans,6-trans-Farnesal <=> Farnesoic acid. 2-trans,6-trans-Farnesal + NAD+ + H2O <=> Farnesoic acid + NADH + H+ (R08146, EC 1.2.1.3). Catalysed by aldehyde dehydrogenase (NAD+): MKW11_12730, MKW11_12820.
- L-Threonine <=> 2-Oxobutanoate. L-Threonine <=> 2-Oxobutanoate + Ammonia (R00996, EC 4.3.1.19). Catalysed by threonine dehydratase: MKW11_01765.
- (Gal)1 (GlcNAc)2 (S)1 <=> (Gal)1 (GlcNAc)1 (S)1. G13074 + H2O <=> G01391 + N-Acetyl-D-glucosamine (R07809, EC 3.2.1.52). Catalysed by hexosaminidase: MKW11_07635.
- (Gal)1 (GlcNAc)2 (S)2 <=> (Gal)1 (GlcNAc)1 (S)1. G13073 + H2O <=> G01391 + N-Acetyl-D-glucosamine 6-sulfate (R07810, EC 3.2.1.52). Catalysed by hexosaminidase: MKW11_07635.
- 7,8-Dihydroneopterin 3'-triphosphate <=> 6-Pyruvoyltetrahydropterin. 7,8-Dihydroneopterin 3'-triphosphate <=> 6-Pyruvoyltetrahydropterin + Triphosphate (R04286, EC 4.2.3.12). Catalysed by 6-pyruvoyltetrahydropterin/6-carboxytetrahydropterin synthase: MKW11_07930.
- L-Tyrosine <=> Tyramine. L-Tyrosine <=> Tyramine + CO2 (R00736, EC 4.1.1.28). Catalysed by aromatic-L-amino-acid/L-tryptophan decarboxylase: MKW11_00295.
- Ammonia <=> L-Glutamine. ATP + L-Glutamate + Ammonia <=> ADP + Orthophosphate + L-Glutamine (R00253, EC 6.3.1.2). Catalysed by glutamine synthetase: glnA (MKW11_05920).
- L-Tyrosine <=> 3-(4-Hydroxyphenyl)pyruvate. L-Tyrosine + 2-Oxoglutarate <=> 3-(4-Hydroxyphenyl)pyruvate + L-Glutamate (R00734, EC 2.6.1.1, 2.6.1.9). Catalysed by aspartate aminotransferase: MKW11_01010, MKW11_01015, MKW11_03455; histidinol-phosphate aminotransferase: hisC, MKW11_12920, MKW11_14235.
- L-Serine <=> Pyruvate. L-Serine <=> Pyruvate + Ammonia (R00220, EC 4.3.1.19). Catalysed by threonine dehydratase: MKW11_01765.
- 3-Aminopropanal <=> beta-Alanine. 3-Aminopropanal + NAD+ + H2O <=> beta-Alanine + NADH + H+ (R00904, EC 1.2.1.3). Catalysed by aldehyde dehydrogenase (NAD+): MKW11_12730, MKW11_12820.
- S-Adenosyl-L-homocysteine <=> L-Homocysteine. S-Adenosyl-L-homocysteine + H2O <=> Adenosine + L-Homocysteine (R00192, EC 3.13.2.1). Catalysed by adenosylhomocysteinase: ahcY (MKW11_05770).
- 1D-myo-Inositol 3-phosphate <=> myo-Inositol. 1D-myo-Inositol 3-phosphate + H2O <=> myo-Inositol + Orthophosphate (R01187, EC 3.1.3.25). Catalysed by myo-inositol-1(or 4)-monophosphatase: MKW11_01300, MKW11_10595.
- N4-Acetylaminobutanal <=> 4-Acetamidobutanoate. N4-Acetylaminobutanal + NAD+ + H2O <=> 4-Acetamidobutanoate + NADH + H+ (R05050, EC 1.2.1.3). Catalysed by aldehyde dehydrogenase (NAD+): MKW11_12730, MKW11_12820.
- 5-Hydroxy-L-tryptophan <=> Serotonin. 5-Hydroxy-L-tryptophan <=> Serotonin + CO2 (R02701, EC 4.1.1.28). Catalysed by aromatic-L-amino-acid/L-tryptophan decarboxylase: MKW11_00295.
- 3,4-Dihydroxy-L-phenylalanine <=> Dopamine. 3,4-Dihydroxy-L-phenylalanine <=> Dopamine + CO2 (R02080, EC 4.1.1.28). Catalysed by aromatic-L-amino-acid/L-tryptophan decarboxylase: MKW11_00295.
- 1-Acyl-sn-glycerol 3-phosphate <=> Phosphatidate. Phosphatidate + CoA <=> 1-Acyl-sn-glycerol 3-phosphate + Acyl-CoA (R02241, EC 2.3.1.51). Catalysed by 1-acyl-sn-glycerol-3-phosphate acyltransferase: MKW11_01525.
- (S)-1-Pyrroline-5-carboxylate <=> L-Proline. L-Proline + NAD+ <=> (S)-1-Pyrroline-5-carboxylate + NADH + H+ (R01248, EC 1.5.1.2). Catalysed by pyrroline-5-carboxylate reductase: proC.
- 1,6-Anhydro-N-acetyl-beta-muramate <=> N-Acetylmuramic acid 6-phosphate. ATP + 1,6-Anhydro-N-acetyl-beta-muramate + H2O <=> ADP + N-Acetylmuramic acid 6-phosphate (R12755, EC 2.7.1.170). Catalysed by anhydro-N-acetylmuramic acid kinase: MKW11_04750.
- Prephenate <=> 3-(4-Hydroxyphenyl)pyruvate. Prephenate + NAD+ <=> 3-(4-Hydroxyphenyl)pyruvate + CO2 + NADH + H+ (R01728, EC 1.3.1.12). Catalysed by cyclohexadieny/prephenate dehydrogenase: MKW11_14210.
- Succinate semialdehyde <=> Succinate. Succinate semialdehyde + NAD+ + H2O <=> Succinate + NADH + H+ (R00713, EC 1.2.1.16). Catalysed by succinate-semialdehyde dehydrogenase / glutarate-semialdehyde dehydrogenase: MKW11_06045, MKW11_12865, MKW11_13115.
- Succinate semialdehyde <=> Succinate. Succinate semialdehyde + NADP+ + H2O <=> Succinate + NADPH + H+ (R00714, EC 1.2.1.16, 1.2.1.79). Catalysed by succinate-semialdehyde dehydrogenase / glutarate-semialdehyde dehydrogenase: MKW11_06045, MKW11_12865, MKW11_13115.
- L-Arogenate <=> L-Tyrosine. L-Arogenate + NAD+ <=> L-Tyrosine + CO2 + NADH + H+ (R00732, EC 1.3.1.43). Catalysed by cyclohexadieny/prephenate dehydrogenase: MKW11_14210.
- L-Arogenate <=> L-Phenylalanine. L-Arogenate <=> L-Phenylalanine + H2O + CO2 (R00691, EC 4.2.1.51). Catalysed by prephenate dehydratase: MKW11_00350.
- N-Acylsphingosine <=> Glucosylceramide. UDP-glucose + N-Acylsphingosine <=> UDP + Glucosylceramide (R01497, EC 2.4.1.80). Catalysed by ceramide glucosyltransferase: hpnI (MKW11_07330).
- Nitrite <=> Ammonia. Ammonia + 3 NAD+ + 2 H2O <=> Nitrite + 3 NADH + 3 H+ (R00787, EC 1.7.1.15). Catalysed by nitrite reductase (NADH) large subunit: nirB (MKW11_13065).
- D-Ribose 5-phosphate <=> 5-Phospho-alpha-D-ribose 1-diphosphate. ATP + D-Ribose 5-phosphate <=> AMP + 5-Phospho-alpha-D-ribose 1-diphosphate (R01049, EC 2.7.6.1). Catalysed by ribose-phosphate pyrophosphokinase: MKW11_05180.
- 2-Oxoadipate <=> Glutaryl-CoA. 2-Oxoadipate + CoA + NAD+ <=> Glutaryl-CoA + CO2 + NADH + H+ (R01933, EC 1.2.1.-). Catalysed by dihydrolipoyl dehydrogenase: lpdA; 2-oxoglutarate dehydrogenase E2 component (dihydrolipoamide succinyltransferase): sucB.
- Malonyl-[acyl-carrier protein] + Hexadecanoyl-[acp] <=> 3-Oxostearoyl-[acp]. Hexadecanoyl-[acp] + Malonyl-[acyl-carrier protein] <=> 3-Oxostearoyl-[acp] + Acyl-carrier protein + CO2 (R07762, EC 2.3.1.179). Catalysed by 3-oxoacyl-[acyl-carrier-protein] synthase II: fabF.
- 3-Oxostearoyl-[acp] <=> (3R)-3-Hydroxyoctadecanoyl-[acyl-carrier protein]. 3-Oxostearoyl-[acp] + NADPH + H+ <=> (3R)-3-Hydroxyoctadecanoyl-[acyl-carrier protein] + NADP+ (R07763, EC 1.1.1.100). Catalysed by 3-oxoacyl-[acyl-carrier protein] reductase: MKW11_02890, MKW11_03545, fabG.
- (3R)-3-Hydroxyoctadecanoyl-[acyl-carrier protein] <=> (2E)-Octadecenoyl-[acp]. (3R)-3-Hydroxyoctadecanoyl-[acyl-carrier protein] <=> (2E)-Octadecenoyl-[acp] + H2O (R07764, EC 2.3.1.-, 4.2.1.-). Catalysed by 3-hydroxyacyl-[acyl-carrier-protein] dehydratase: fabZ.
- (2E)-Octadecenoyl-[acp] <=> Octadecanoyl-[acyl-carrier protein]. (2E)-Octadecenoyl-[acp] + NADH + H+ <=> Octadecanoyl-[acyl-carrier protein] + NAD+ (R07765, EC 1.3.1.9). Catalysed by enoyl-[acyl-carrier protein] reductase I: fabI; enoyl-[acyl-carrier protein] reductase II: MKW11_00205.
- Retinol <=> Retinal. Retinol + NAD+ <=> Retinal + NADH + H+ (R02124, EC 1.1.1.1). Catalysed by S-(hydroxymethyl)glutathione dehydrogenase / alcohol dehydrogenase: MKW11_10450; alcohol dehydrogenase, propanol-preferring: adhP (MKW11_01720), MKW11_01725.
- CoA <=> Acyl-carrier protein. CoA + Apo-[acyl-carrier protein] <=> Adenosine 3',5'-bisphosphate + Acyl-carrier protein (R01625, EC 2.7.8.7). Catalysed by holo-[acyl-carrier protein] synthase: acpS (MKW11_09070).
- Pantetheine 4'-phosphate <=> Dephospho-CoA. Dephospho-CoA + H2O <=> Pantetheine 4'-phosphate + AMP (R03036, EC 3.6.1.9). Catalysed by nucleoside triphosphate diphosphatase: mazG (MKW11_02885).
